Heme synthesis in Escherichia coli KTE184
Subsystem of AGORA2 Escherichia coli KTE184, a genome-scale metabolic model of Escherichia coli KTE184, version 2.01. It holds 9 reactions and 10 genes.

reaction | equation | compartment | EC | gene rule | PMID
FCLTc: Ferrochelatase, Cytosol | Fe2+ + Protoporphyrin => 2 H+ + Protoheme | cytosol | - | A13E_RS14360 | -
HEMEOS: Heme O synthase | Farnesyl diphosphate + H2O + Protoheme => Heme O + Diphosphate | cytosol | 2.5.1.- | A13E_RS14590 | -
G1SAT: glutamate-1-semialdehyde aminotransferase | L-Glutamate 1-semialdehyde <=> 5-Amino-4-oxopentanoate | cytosol | 5.4.3.8 | A13E_RS16100 | -
PPBNGS: Porphobilinogen Synthase | 2 5-Amino-4-oxopentanoate => 2 H2O + H+ + Porphobilinogen | cytosol | 4.2.1.24 | A13E_RS14870 | -
HMBS: Hydroxymethylbilane Synthase | H2O + 4 Porphobilinogen => Hydroxymethylbilane + 4 Ammonium | cytosol | 2.5.1.61, 4.3.1.8 | A13E_RS19775 | -
UPP3S: Uroporphyrinogen-Iii Synthase | Hydroxymethylbilane => H2O + Uroporphyrinogen III | cytosol | 4.2.1.75 | A13E_RS19780 or (A13E_RS15025 or WP_001275873.1) | -
UPPDC1: Uroporphyrinogen Decarboxylase (Uroporphyrinogen Iii) | 4 H+ + Uroporphyrinogen III => 4 CO2 + Coproporphyrinogen III | cytosol | 4.1.1.37 | A13E_RS18795 | -
CPPPGO: Coproporphyrinogen Oxidase (O2 Required) | Coproporphyrinogen III + 2 H+ + O2 => 2 CO2 + 2 H2O + Protoporphyrinogen IX | cytosol | 1.3.3.3 | A13E_RS04355 | -
UPPDC2b: uroporphyrinogen decarboxylase (uroporphyrinogen I) | UroporphyrinogenI + 4 H+ => 4 CO2 + Coproporphyrinogen I | cytosol | 4.1.1.37 | A13E_RS18795 | -